Genome-scale model of Yarrowia lipolytica W29 (yhong075-sketch/iyali26_gem): Pentose and glucuronate interconversions
Organism: Yarrowia lipolytica
14 reactions and 16 genes.

1. UDP-glucose:NAD+ 6-oxidoreductase, EC 1.1.1.22
   UDP-D-glucose + H2O + 2 NAD <=> 3 H+_p+1 + 2 NADH + UDP-D-glucuronate  (cytoplasm)
   Genes: YALI1_D02781g [YALI1D02781g]
   Rhea 23596, 23597; KEGG R00286; MetaNetX MNXR152122

2. arabinose reductase, EC 1.1.1.21, 1.1.1.-
   H+_p+1 + NADPH + L-arabinose => NADP(+)_C21H28N7O17P3 + L-arabinitol  (cytoplasm)
   Genes: YALI1_D09870g [YALI1D09870g]
   Rhea 25229, 25230; KEGG R01759; MetaNetX MNXR195657

3. D-arabinose 1-dehydrogenase (NADP), EC 1.1.1.117
   NADP(+)_C21H28N7O17P3 + D-arabinose => H+_p+1 + NADPH + D-arabinono-1,4-lactone  (cytoplasm)
   Genes: YALI1_A21000g [YALI1A21000g] or COBRAProtein124 [YALI1A15863g] or YALI1_B09211g [YALI1B09211g] or YALI1_B28394g [YALI1B28394g] or YALI1_C12619g [YALI1C12619g] or YALI1_C18771g [YALI1C18771g] or YALI1_D05111g [YALI1D05111g] or YALI1_E22041g [YALI1E22041g] or YALI1_F10224g [YALI1F10224g]

4. D-arabinono-1,4-lactone oxidase, EC 1.1.3.37
   oxygen + D-arabinono-1,4-lactone <=> hydrogen peroxide + dehydro-D-arabinono-1,4-lactone + H+_p+1  (cytoplasm)
   Genes: COBRAProtein265 [YALI1A22228g]
   Rhea 23756, 23757; KEGG R02715; MetaNetX MNXR197846

5. xylose reductase, EC 1.1.1.21, 1.1.1.307, 1.1.1.431
   H+_p+1 + NADPH + D-xylose => NADP(+)_C21H28N7O17P3 + xylitol  (cytoplasm)
   Genes: YALI1_D09870g [YALI1D09870g]
   Rhea 27445, 27446; KEGG R01431; MetaNetX MNXR146762

6. xylitol dehydrogenase (D-xyulose-forming), EC 1.1.1.9, 1.1.1.14
   NAD + xylitol => NADH + D-xylulose  (cytoplasm)
   Genes: COBRAProtein140 [YALI1E15452g]
   Rhea 20433, 20434; MetaNetX MNXR197796

7. xylulokinase, EC 2.7.1.17
   ATP + D-xylulose => ADP + D-xylulose 5-phosphate  (cytoplasm)
   Genes: YALI1_F14583g [YALI1F14583g]
   KEGG R01639; MetaNetX MNXR197793

8. arabinitol dehydrogenase, EC 1.1.1.11
   NADH + D-xylulose <=> NAD + D-arabinitol  (cytoplasm)
   MetaNetX MNXR154181

9. D-arabinitol:NAD+ 2-oxidoreductase, EC 1.1.1.250
   NAD + D-arabinitol <=> NADH + D-arabinose  (cytoplasm)
   Genes: YALI1_F03452g [YALI1F03452g]
   KEGG R07134; MetaNetX MNXR197981

10. D-arabinose 1-dehydrogenase (NAD), EC 1.1.1.116
   NAD + D-arabinose => NADH + D-arabinono-1,4-lactone  (cytoplasm)
   Genes: YALI1_F38466g [YALI1F38466g]
   MetaNetX MNXR115803

11. ATP:D-arabinose 5-phosphotransferase, EC 2.7.1.54
   ATP + D-arabinose <=> ADP + D-Arabinose 5-phosphate + 2 H+_p+1  (cytoplasm)
   Rhea 24588, 24589; KEGG R01573; MetaNetX MNXR107060

12. erythrose reductase, EC 1.1.1.21
   H+_p+1 + NADH + erythrose <=> NAD + erythritol  (cytoplasm)

13. D-arabinose-5-phosphate aldose-ketose-isomerase, EC 5.3.1.13
   D-ribulose 5-phosphate <=> D-Arabinose 5-phosphate + 2 H+_p+1  (cytoplasm)
   Rhea 23104, 23105; KEGG R01530; MetaNetX MNXR95132

14. erythrose kinase
   D-erythrose 4-phosphate + ADP <=> ATP + erythrose  (cytoplasm)